One subsystem of KBase model GCF_000550805.1, a genome-scale metabolic model of Corynebacterium vitaeruminis DSM 20294: 12 reactions and 11 genes.
The model file names no subsystems; reactions are grouped by the subsystem or pathway that their identifiers have in BiGG, VMH, KEGG or MetaCyc, so a group may be only a fragment of its pathway.

- ATP + D-Ribose <-> ADP + H+ + ribose-5-phosphate in the cytosol. ATP:D-ribose 5-phosphotransferase (EC 2.7.1.15), encoded by B843_RS12460.
- ribose-5-phosphate <-> D-Ribulose5-phosphate in the cytosol. D-ribose-5-phosphate aldose-ketose-isomerase (EC 5.3.1.6), encoded by B843_RS10115.
- D-Ribulose5-phosphate <-> D-Xylulose5-phosphate in the cytosol. D-Ribulose-5-phosphate 3-epimerase (EC 5.1.3.1), encoded by B843_RS07520.
- Glyceraldehyde3-phosphate + Sedoheptulose7-phosphate <-> ribose-5-phosphate + D-Xylulose5-phosphate in the cytosol. Sedoheptulose-7-phosphate:D-glyceraldehyde-3-phosphate glycolaldehyde transferase (EC 2.2.1.1), encoded by B843_RS07425.
- ATP + ribose-5-phosphate <-> AMP + H+ + PRPP in the cytosol. ATP:D-ribose-5-phosphate diphosphotransferase (EC 2.7.6.1), encoded by B843_RS04905.
- deoxyribose-5-phosphate <-> Acetaldehyde + Glyceraldehyde3-phosphate in the cytosol. 2-deoxy-D-ribose-5-phosphate acetaldehyde-lyase (D-glyceraldehyde-3-phosphate-forming) (EC 4.1.2.4), encoded by B843_RS09800.
- Glyceraldehyde3-phosphate + Sedoheptulose7-phosphate <-> D-fructose-6-phosphate + D-Erythrose4-phosphate in the cytosol. sedoheptulose-7-phosphate:D-glyceraldehyde-3-phosphate glyceronetransferase (EC 2.2.1.2), encoded by B843_RS07430.
- ADP + H+ + deoxyribose-5-phosphate <-> ATP + Thyminose in the cytosol. Deoxyribokinase (EC 2.7.1.15), encoded by B843_RS12460.
- ATP + GLCN <-> ADP + H+ + 6-Phospho-D-gluconate in the cytosol. ATP:D-Gluconate 6-phosphotransferase (EC 2.7.1.12), encoded by B843_RS06555.
- NADP + 6-Phospho-D-gluconate -> NADPH + CO2 + D-Ribulose5-phosphate in the cytosol. 6-Phospho-D-gluconate:NADP+ 2-oxidoreductase (decarboxylating) (EC 1.1.1.351, 1.1.1.44), encoded by B843_RS06915.
- NADP + beta-D-Glucose 6-phosphate <-> NADPH + H+ + 6-phospho-D-glucono-1-5-lactone in the cytosol. beta-D-Glucose-6-phosphate:NADP+ 1-oxoreductase (EC 1.1.1.49), encoded by B843_RS07435.
- H2O + 6-phospho-D-glucono-1-5-lactone -> H+ + 6-Phospho-D-gluconate in the cytosol. 6-Phospho-D-glucono-1,5-lactone lactonohydrolase (EC 3.1.1.31), encoded by B843_RS07445.

Subsystem: Pentose phosphate pathway